Pathway: Degradation of aromatic compounds - Tauraco erythrolophus (red-crested turaco)
KEGG pathway teo01220
Organism: Tauraco erythrolophus (red-crested turaco) (Eukaryotes > Animals > Birds > other Neoaves)
Projected from a reference pathway through KEGG orthologs, so not all of it need apply to this organism.
Only part of this genome's gene assignments is listed here.
Class: Pathway map

Microorganisms are known to be capable of degrading diverse chemical substances including man-made chemicals in the environment that are mostly aromatic compounds. This diagram illustrates combination patterns of reaction modules for biodegradation of aromatic compounds, consisting of three main types of ring dihydroxylation modules, followed by meta- or ortho-cleavage modules, together with an optional preprocessing module for converting methyl group to carboxyl group on the aromatic ring.

Reactions:
  epsilon-Caprolactone => 6-Hydroxyhexanoic acid. epsilon-Caprolactone + H2O <=> 6-Hydroxyhexanoic acid (R03751, EC 3.1.1.17). Catalysed by gluconolactonase: 104369702, 104378566.
  6-Hydroxyhexanoic acid => Adipate semialdehyde. 6-Hydroxyhexanoic acid + NADP+ <=> Adipate semialdehyde + NADPH + H+ (R05231, EC 1.1.1.2). Catalysed by alcohol dehydrogenase (NADP+): AKR1A1 (104379689).
  1-Hydroxymethylnaphthalene => 1-Naphthaldehyde. 1-Hydroxymethylnaphthalene + NAD+ <=> 1-Naphthaldehyde + NADH + H+ (R06917, EC 1.1.1.1). Catalysed by S-(hydroxymethyl)glutathione dehydrogenase / alcohol dehydrogenase: ADH5 (104382488).
  (2-Naphthyl)methanol => 2-Naphthaldehyde. (2-Naphthyl)methanol + NAD+ <=> 2-Naphthaldehyde + NADH + H+ (R06927, EC 1.1.1.1). Catalysed by S-(hydroxymethyl)glutathione dehydrogenase / alcohol dehydrogenase: ADH5.
